Biosynthesis of cofactors - Acholeplasma laidlawii
KEGG pathway acl01240
Organism: Acholeplasma laidlawii (Prokaryotes > Bacteria > Mycoplasmatota > Acholeplasma)
Genes are placed on KEGG's reference pathway by orthology. The organism may not use every step.
Class: Pathway map

C1-unit interconversion, prokaryotes (module M00140, complete in this genome):
Step 1: Tetrahydrofolate => 5,10-Methylenetetrahydrofolate. 5,10-Methylenetetrahydrofolate + Glycine + H2O <=> Tetrahydrofolate + L-Serine (R00945, EC 2.1.2.1). Catalysed by glycine hydroxymethyltransferase: glyA (ACL_0047).
Step 2: 5,10-Methylenetetrahydrofolate <=> 5,10-Methenyltetrahydrofolate. 5,10-Methylenetetrahydrofolate + NADP+ <=> 5,10-Methenyltetrahydrofolate + NADPH (R01220, EC 1.5.1.5). Catalysed by methylenetetrahydrofolate dehydrogenase (NADP+) / methenyltetrahydrofolate cyclohydrolase: folD (ACL_0033).
Step 3: 5,10-Methenyltetrahydrofolate <=> 10-Formyltetrahydrofolate. 5,10-Methenyltetrahydrofolate + H2O <=> 10-Formyltetrahydrofolate + H+ (R01655, EC 3.5.4.9). Catalysed by methylenetetrahydrofolate dehydrogenase (NADP+) / methenyltetrahydrofolate cyclohydrolase: folD.
Step 4: 10-Formyltetrahydrofolate => Tetrahydrofolate. Tetrahydrofolate + Formate + ATP <=> ADP + Orthophosphate + 10-Formyltetrahydrofolate (R00943, EC 6.3.4.3). Catalysed by formate--tetrahydrofolate ligase: fhs (ACL_0032).

Pimeloyl-ACP biosynthesis, BioC-BioH pathway, malonyl-ACP => pimeloyl-ACP (module M00572, partly present):
Step 1: Malonyl-[acyl-carrier protein] => Malonyl-[acp] methyl ester. Reaction R09543. No gene is listed for this step.
Step 2: Malonyl-[acp] methyl ester => 3-Ketoglutaryl-[acp] methyl ester. Malonyl-[acp] methyl ester + Malonyl-[acyl-carrier protein] <=> 3-Ketoglutaryl-[acp] methyl ester + CO2 + Acyl-carrier protein (R10115, EC 2.3.1.179). Catalysed by 3-oxoacyl-[acyl-carrier-protein] synthase II: fabB (ACL_0464).
Step 3: 3-Ketoglutaryl-[acp] methyl ester => 3-Hydroxyglutaryl-[acp] methyl ester. 3-Ketoglutaryl-[acp] methyl ester + NADPH + H+ <=> 3-Hydroxyglutaryl-[acp] methyl ester + NADP+ (R10116, EC 1.1.1.100). Catalysed by 3-oxoacyl-[acyl-carrier protein] reductase: fabG1 (ACL_0463), fabG2 (ACL_0504).
Step 4: 3-Hydroxyglutaryl-[acp] methyl ester => Enoylglutaryl-[acp] methyl ester. 3-Hydroxyglutaryl-[acp] methyl ester <=> Enoylglutaryl-[acp] methyl ester + H2O (R10117, EC 4.2.1.59). Catalysed by 3-hydroxyacyl-[acyl-carrier-protein] dehydratase: fabZ (ACL_0465).
Step 5: Enoylglutaryl-[acp] methyl ester => Glutaryl-[acp] methyl ester. Reaction R10118. No gene is listed for this step.
Step 6: Glutaryl-[acp] methyl ester => 3-Ketopimeloyl-[acp] methyl ester. Glutaryl-[acp] methyl ester + Malonyl-[acyl-carrier protein] <=> 3-Ketopimeloyl-[acp] methyl ester + CO2 + Acyl-carrier protein (R10119, EC 2.3.1.179). Catalysed by 3-oxoacyl-[acyl-carrier-protein] synthase II: fabB.
Step 7: 3-Ketopimeloyl-[acp] methyl ester => 3-Hydroxypimeloyl-[acp] methyl ester. 3-Ketopimeloyl-[acp] methyl ester + NADPH + H+ <=> 3-Hydroxypimeloyl-[acp] methyl ester + NADP+ (R10120, EC 1.1.1.100). Catalysed by 3-oxoacyl-[acyl-carrier protein] reductase: fabG1, fabG2.
Step 8: 3-Hydroxypimeloyl-[acp] methyl ester => Enoylpimeloyl-[acp] methyl ester. 3-Hydroxypimeloyl-[acp] methyl ester <=> Enoylpimeloyl-[acp] methyl ester + H2O (R10121, EC 4.2.1.59). Catalysed by 3-hydroxyacyl-[acyl-carrier-protein] dehydratase: fabZ.
Step 9: Enoylpimeloyl-[acp] methyl ester => Pimeloyl-[acyl-carrier protein] methyl ester. Reaction R10122. No gene is listed for this step.
Step 10: Pimeloyl-[acyl-carrier protein] methyl ester => Pimeloyl-[acyl-carrier protein]. Reaction R09725. No gene is listed for this step.

Pyrimidine ribonucleotide biosynthesis, UMP => UDP/UTP,CDP/CTP (module M00052, partly present):
Step 1: UMP <=> UDP. ATP + UMP <=> ADP + UDP (R00158, EC 2.7.4.22). Catalysed by uridylate kinase: pyrH (ACL_1155).
Step 2: UDP <=> UTP. Reaction R00156. No gene is listed for this step.
Step 3: UTP => CTP. ATP + UTP + Ammonia <=> ADP + Orthophosphate + CTP (R00571, EC 6.3.4.2). Catalysed by CTP synthase: pyrG (ACL_1396). Alternatively: ATP + UTP + L-Glutamine + H2O <=> ADP + Orthophosphate + CTP + L-Glutamate (R00573, EC 6.3.4.2). Catalysed by CTP synthase: pyrG.
Step 4: CTP <=> CDP. Reaction R00570. No gene is listed for this step.

Adenine ribonucleotide biosynthesis, IMP => ADP,ATP (module M00049, partly present):
Step 1: IMP => N6-(1,2-Dicarboxyethyl)-AMP. Reaction R01135. No gene is listed for this step.
Step 2: N6-(1,2-Dicarboxyethyl)-AMP => AMP. N6-(1,2-Dicarboxyethyl)-AMP <=> Fumarate + AMP (R01083, EC 4.3.2.2). Catalysed by adenylosuccinate lyase: purB (ACL_1332).
Step 3: AMP => ADP. ATP + AMP <=> 2 ADP (R00127, EC 2.7.4.3). Catalysed by adenylate kinase: adk (ACL_0108).
Step 4: ADP => ATP. Reaction R00331. No gene is listed for this step.

Further reactions:
- L-Glutamate => L-Glutamyl-tRNA(Glu). tRNA(Glu) + L-Glutamate + ATP <=> L-Glutamyl-tRNA(Glu) + Diphosphate + AMP (R05578, EC 6.1.1.17). Catalysed by glutamyl-tRNA synthetase: gltX (ACL_0139).
- Coproporphyrinogen III => Protoporphyrinogen IX. Coproporphyrinogen III + 2 S-Adenosyl-L-methionine <=> Protoporphyrinogen IX + 2 CO2 + 2 L-Methionine + 2 5'-Deoxyadenosine (R06895, EC 1.3.98.3). Catalysed by oxygen-independent coproporphyrinogen III oxidase: hemN (ACL_0678).
- GTP => 2,5-Diamino-6-(5-phospho-D-ribosylamino)pyrimidin-4(3H)-one. GTP + 4 H2O <=> Formate + 2,5-Diamino-6-(5-phospho-D-ribosylamino)pyrimidin-4(3H)-one + 2 Orthophosphate (R00425, EC 3.5.4.25). Catalysed by 3,4-dihydroxy 2-butanone 4-phosphate synthase / GTP cyclohydrolase II: ribBA (ACL_1321).
- 2,5-Diamino-6-(5-phospho-D-ribosylamino)pyrimidin-4(3H)-one => 5-Amino-6-(5'-phosphoribosylamino)uracil. 2,5-Diamino-6-(5-phospho-D-ribosylamino)pyrimidin-4(3H)-one + H2O <=> 5-Amino-6-(5'-phosphoribosylamino)uracil + Ammonia (R03459, EC 3.5.4.26). Catalysed by diaminohydroxyphosphoribosylaminopyrimidine deaminase / 5-amino-6-(5-phosphoribosylamino)uracil reductase: ribD (ACL_1106).
- 5-Amino-6-(5'-phosphoribosylamino)uracil => 5-Amino-6-(5'-phospho-D-ribitylamino)uracil. 5-Amino-6-(5'-phospho-D-ribitylamino)uracil + NADP+ <=> 5-Amino-6-(5'-phosphoribosylamino)uracil + NADPH + H+ (R03458, EC 1.1.1.193). Catalysed by diaminohydroxyphosphoribosylaminopyrimidine deaminase / 5-amino-6-(5-phosphoribosylamino)uracil reductase: ribD.
- D-Ribulose 5-phosphate => L-3,4-Dihydroxybutan-2-one 4-phosphate. D-Ribulose 5-phosphate <=> L-3,4-Dihydroxybutan-2-one 4-phosphate + Formate (R07281, EC 4.1.99.12). Catalysed by 3,4-dihydroxy 2-butanone 4-phosphate synthase / GTP cyclohydrolase II: ribBA.
- Riboflavin => FMN. ATP + Riboflavin <=> ADP + FMN (R00549, EC 2.7.1.26). Catalysed by riboflavin kinase / FMN adenylyltransferase: ribF (ACL_0811).
- FMN => FAD. ATP + FMN <=> Diphosphate + FAD (R00161, EC 2.7.7.2). Catalysed by riboflavin kinase / FMN adenylyltransferase: ribF.
- Adenylyl-[sulfur-carrier protein] => Thiocarboxy-[sulfur-carrier protein]. [Enzyme]-S-sulfanylcysteine + Adenylyl-[sulfur-carrier protein] + Reduced acceptor <=> AMP + Thiocarboxy-[sulfur-carrier protein] + [Enzyme]-cysteine + Acceptor (R07461, EC 2.8.1.4). Catalysed by tRNA uracil 4-sulfurtransferase: thiI (ACL_1198).
- Nicotinate D-ribonucleotide => Deamino-NAD+. ATP + Nicotinate D-ribonucleotide <=> Diphosphate + Deamino-NAD+ (R03005, EC 2.7.7.18). Catalysed by nicotinate-nucleotide adenylyltransferase: nadD (ACL_0557).
- Deamino-NAD+ => NAD+. ATP + Deamino-NAD+ + L-Glutamine + H2O <=> AMP + Diphosphate + NAD+ + L-Glutamate (R00257, EC 6.3.5.1). Catalysed by NAD+ synthase (glutamine-hydrolysing): nadE (ACL_0558).
- Dihydropteroate => Dihydrofolate. ATP + Dihydropteroate + L-Glutamate <=> ADP + Orthophosphate + Dihydrofolate (R02237, EC 6.3.2.12, 6.3.2.17). Catalysed by dihydrofolate synthase / folylpolyglutamate synthase: folC (ACL_0542).
- Dihydrofolate <=> Tetrahydrofolate. Tetrahydrofolate + NAD+ <=> Dihydrofolate + NADH + H+ (R00936, EC 1.5.1.3). Catalysed by dihydrofolate reductase: folA (ACL_0690).
- Dihydrofolate <=> Tetrahydrofolate. Tetrahydrofolate + NADP+ <=> Dihydrofolate + NADPH + H+ (R00939, EC 1.5.1.3). Catalysed by dihydrofolate reductase: folA.
- D-Glucose 1-phosphate => UDP-glucose. UTP + D-Glucose 1-phosphate <=> Diphosphate + UDP-glucose (R00289, EC 2.7.7.9). Catalysed by UTP--glucose-1-phosphate uridylyltransferase: galU (ACL_0839).
- Pantetheine 4'-phosphate => Dephospho-CoA. ATP + Pantetheine 4'-phosphate <=> Diphosphate + Dephospho-CoA (R03035, EC 2.7.7.3). Catalysed by pantetheine-phosphate adenylyltransferase: kdtB (ACL_0315).
- Thiamine => Thiamin diphosphate. ATP + Thiamine <=> AMP + Thiamin diphosphate (R00619, EC 2.7.6.2). Catalysed by thiamine pyrophosphokinase: thi80 (ACL_0254).
- L-Glutamine => Carbamoyl phosphate. 2 ATP + L-Glutamine + HCO3- + H2O <=> 2 ADP + Orthophosphate + L-Glutamate + Carbamoyl phosphate (R00575, EC 6.3.5.5). Catalysed by carbamoyl-phosphate synthase large subunit: ACL_1048.
- L-Valine <=> 3-Methyl-2-oxobutanoic acid. L-Valine + 2-Oxoglutarate <=> 3-Methyl-2-oxobutanoic acid + L-Glutamate (R01214, EC 2.6.1.42). Catalysed by branched-chain amino acid aminotransferase: ilvE (ACL_1151).
- Pantothenate => D-4'-Phosphopantothenate. ATP + Pantothenate <=> ADP + D-4'-Phosphopantothenate (R03018, EC 2.7.1.33). Catalysed by type III pantothenate kinase: ACL_0850.
- 3-Aminopropanal => beta-Alanine. 3-Aminopropanal + NAD+ + H2O <=> beta-Alanine + NADH + H+ (R00904, EC 1.2.1.3). Catalysed by aldehyde dehydrogenase (NAD+): ACL_1329, ACL_1333.
- 2,3-Dimethyl-5-phytylquinol <=> gamma-Tocopherol (R07502, EC 5.5.1.24). Catalysed by tocopherol cyclase: ACL_1398.
- 2-Methyl-6-phytylquinol <=> delta-Tocopherol (R07503, EC 5.5.1.24). Catalysed by tocopherol cyclase: ACL_1398.
- Dihydrofolate <=> Folate. Dihydrofolate + NAD+ <=> Folate + NADH + H+ (R02235, EC 1.5.1.3). Catalysed by dihydrofolate reductase: folA.
- Folate => Tetrahydrofolate. Tetrahydrofolate + 2 NAD+ <=> Folate + 2 NADH + 2 H+ (R00937, EC 1.5.1.3). Catalysed by dihydrofolate reductase: folA.
- Tetrahydrofolate <=> THF-L-glutamate. ATP + Tetrahydrofolate + L-Glutamate <=> ADP + Orthophosphate + THF-L-glutamate (R00942, EC 6.3.2.17). Catalysed by dihydrofolate synthase / folylpolyglutamate synthase: folC.
- Folate => Tetrahydrofolate. Tetrahydrofolate + 2 NADP+ <=> Folate + 2 NADPH + 2 H+ (R00940, EC 1.5.1.3). Catalysed by dihydrofolate reductase: folA.
- Dihydrofolate <=> Folate. Dihydrofolate + NADP+ <=> Folate + NADPH + H+ (R02236, EC 1.5.1.3). Catalysed by dihydrofolate reductase: folA.
- Enzyme N6-(dihydrolipoyl)lysine <=> Enzyme N6-(lipoyl)lysine. Enzyme N6-(dihydrolipoyl)lysine + NAD+ <=> Enzyme N6-(lipoyl)lysine + NADH + H+ (R07618, EC 1.8.1.4). Catalysed by dihydrolipoyl dehydrogenase: pdhD (ACL_1309).
- L-Methionine => S-Adenosyl-L-methionine. Orthophosphate + Diphosphate + S-Adenosyl-L-methionine <=> ATP + L-Methionine + H2O (R00177, EC 2.5.1.6). Catalysed by S-adenosylmethionine synthetase: metK1 (ACL_0328), metK2 (ACL_0600).
- Nicotinate => Nicotinate D-ribonucleotide. Nicotinate D-ribonucleotide + Diphosphate + ADP + Orthophosphate <=> Nicotinate + 5-Phospho-alpha-D-ribose 1-diphosphate + ATP + H2O + H+ (R01724, EC 6.3.4.21). Catalysed by nicotinate phosphoribosyltransferase: pncB (ACL_0492).
- Octanoic acid => [Lipoyl-carrier protein E2]-N6-octanoyl-L-lysine. ATP + Octanoic acid + Lipoyl-carrier protein E2 <=> [Lipoyl-carrier protein E2]-N6-octanoyl-L-lysine + AMP + Diphosphate (R12429, EC 6.3.1.20). Catalysed by lipoate---protein ligase: lplA1 (ACL_0552), lplA2 (ACL_1307).
- 7,8-Dihydrobiopterin => Tetrahydrobiopterin. Tetrahydrobiopterin + NADP+ <=> 7,8-Dihydrobiopterin + NADPH + H+ (R11765, EC 1.5.1.3). Catalysed by dihydrofolate reductase: folA.
- THF-polyglutamate <=> THF-polyglutamate. ATP + THF-polyglutamate(n) + L-Glutamate <=> ADP + Orthophosphate + THF-polyglutamate(n+1) (R04241, EC 6.3.2.17). Catalysed by dihydrofolate synthase / folylpolyglutamate synthase: folC.

Modules complete in this genome:
- C1-unit interconversion, prokaryotes (M00140)
